SRR9206068.asm1 (Gibbons-Lab/2021_microbiome_course_data): Pyrimidine metabolism
Organism: an organism or community that the file does not name
20 reactions and 8 genes.
The model file names no subsystems; reactions are grouped by the subsystem or pathway that their identifiers have in BiGG, VMH, KEGG or MetaCyc, so a group may be only a fragment of its pathway.

1. DATP:cytidine 5'-phosphotransferase, EC 2.7.1.48
   Cytidine + DATP → CMP + DADP + H+  (cytosol)
   Genes: k141_38_19

2. DATP:uridine 5'-phosphotransferase, EC 2.7.1.48
   DATP + Uridine → DADP + H+ + UMP  (cytosol)
   Genes: k141_38_19

3. DCMP deaminase, EC 3.5.4.12
   DCMP + H2O + H+ → DUMP + Ammonium  (cytosol)
   Genes: k141_12_140 or k141_63_74

4. DGTP:cytidine 5'-phosphotransferase, EC 2.7.1.48
   Cytidine + DGTP → CMP + DGDP + H+  (cytosol)
   Genes: k141_38_19

5. DGTP:uridine 5'-phosphotransferase, EC 2.7.1.48
   DGTP + Uridine → DGDP + H+ + UMP  (cytosol)
   Genes: k141_38_19

6. Dihydropyrimidinase, EC 3.5.2.2
   5,6-dihydrouracil + H2O → N-Carbamoyl-beta-alanine + H+  (cytosol)
   Genes: k141_15_205

7. Beta-ureidopropionase, EC 3.5.1.6
   N-Carbamoyl-beta-alanine + H2O + 2 H+ → Beta-Alanine + CO2 + Ammonium  (cytosol)
   Genes: k141_43_312

8. DTTP:cytidine 5'-phosphotransferase, EC 2.7.1.48
   Cytidine + DTTP → CMP + DTDP + H+  (cytosol)
   Genes: k141_38_19

9. DTTP:uridine 5'-phosphotransferase, EC 2.7.1.48
   DTTP + Uridine → DTDP + H+ + UMP  (cytosol)
   Genes: k141_38_19

10. RNTR3_2
   CTP + Reduced FMN → DCTP + FMN C17H19N4O9P + H2O  (cytosol)
   Genes: k141_40_228

11. DCTP:cytidine 5'-phosphotransferase, EC 2.7.1.48
   Cytidine + DCTP → CMP + DCDP + H+  (cytosol)
   Genes: k141_38_19

12. DCTP:uridine 5'-phosphotransferase, EC 2.7.1.48
   DCTP + Uridine → DCDP + H+ + UMP  (cytosol)
   Genes: k141_38_19

13. RNTR4_2
   Reduced FMN + UTP → DUTP + FMN C17H19N4O9P + H2O  (cytosol)
   Genes: k141_40_228

14. DUTP:cytidine 5'-phosphotransferase, EC 2.7.1.48
   Cytidine + DUTP ⇌ CMP + DUDP + H+  (cytosol)
   Genes: k141_38_19

15. DUTP:uridine 5'-phosphotransferase, EC 2.7.1.48
   DUTP + Uridine → DUDP + H+ + UMP  (cytosol)
   Genes: k141_38_19

16. UTP:cytidine 5'-phosphotransferase, EC 2.7.1.48
   Cytidine + UTP → CMP + H+ + UDP  (cytosol)
   Genes: k141_38_19

17. UTP:uridine 5'-phosphotransferase, EC 2.7.1.48
   Uridine + UTP → H+ + UDP + UMP  (cytosol)
   Genes: k141_38_19

18. ITP:cytidine 5'-phosphotransferase, EC 2.7.1.48
   Cytidine + ITP → CMP + H+ + IDP  (cytosol)
   Genes: k141_15_271 or k141_38_19

19. Pyruvate kinase(5), EC 2.7.1.40
   H+ + IDP + Phosphoenolpyruvate → ITP + Pyruvate  (cytosol)
   Genes: k141_41_63

20. Uridine kinase (ITP:Uridine), EC 2.7.1.48
   ITP + Uridine → H+ + IDP + UMP  (cytosol)
   Genes: k141_15_271 or k141_38_19

Genes: k141_43_312, k141_38_19, k141_12_140, k141_63_74, k141_15_205, k141_15_271, k141_41_63, k141_40_228